One subsystem of BV (cumbof/muODE), a genome-scale metabolic model of an organism or community that the file does not name: 3 reactions and 2 genes.

- NAD + Choline => H+ + NADH + Betaine aldehyde in the cytosol. choline dehydrogenase (EC 1.1.1.1), encoded by CP000139_1_1272. KEGG R08557; MetaNetX MNXR96697.
- H2O + NAD + Betaine aldehyde => 2 H+ + NADH + BET in the cytosol. p-cumic alcohol:NAD+ oxidoreductase (EC 1.2.1.8), encoded by CP000139_1_1821. KEGG R02565; MetaNetX MNXR96237.
- H2O + NADP + Betaine aldehyde <=> 2 H+ + NADPH + BET in the cytosol. p-Cumic alcohol:NADP+ oxidoreductase (EC 1.2.1.8), encoded by CP000139_1_1821. KEGG R02566; MetaNetX MNXR96238.

Genes: CP000139_1_1821, CP000139_1_1272

Subsystem: glycine betaine biosynthesis II (Gram-positive bacteria)